Cyanoamino acid metabolism in Escherichia coli str. K-12 substr. MG1655
Subsystem of results_no_weight_file (opencobra/cobratoolbox), a genome-scale metabolic model of Escherichia coli str. K-12 substr. MG1655. It holds 81 reactions.
The model file names no subsystems; reactions are grouped by the subsystem or pathway that their identifiers have in BiGG, VMH, KEGG or MetaCyc, so a group may be only a fragment of its pathway.

1. rxn00115
   CO2 + NH3 <=> HCN  (cytosol)

2. glycine:acceptor oxidoreductase (hydrogen-cyanide-forming)
   gly + 2 A <=> CO2 + H+ + 2 AH2 + HCN  (cytosol)

3. glycine:acceptor oxidoreductase (hydrogen-cyanide-forming)
   gly + 2 A <=> CO2 + 2 AH2 + cyan  (cytosol)

4. L-cysteine hydrogen-sulfide-lyase (adding HCN)
   L-Cysteine + cyan <=> h2s + L-3-Cyanoalanine  (cytosol)

5. 3-Cyano-L-alanine aminohydrolase
   2 H2O + L-3-Cyanoalanine <=> asp-L + NH3  (cytosol)

6. L-Asparagine hydro-lyase
   L-Asparagine <=> H2O + L-3-Cyanoalanine  (cytosol)

7. Cysteine hydrogen-sulfide-lyase (adding HCN)
   HCN + Cysteine <=> h2s + L-3-Cyanoalanine  (cytosol)

8. (5-Glutamyl)-peptide:amino-acid 5-glutamyltransferase
   glu-L + L-3-Cyanoalanine <=> H2O + Gamma-Glutamyl-beta-cyanoalanine  (cytosol)

9. rxn04465
   L-3-Cyanoalanine <=> CO2 + 3-Aminopropiononitrile  (cytosol)

10. gamma-Glutamyl-beta-aminopropiononitrile amidohydrolase
   glu-L + 3-Aminopropiononitrile <=> H2O + HC01700  (cytosol)

11. Acetone-cyanohydrin acetone-lyase
   Acetone cyanhydrin <=> HCN + Acetone  (cytosol)

12. rxn01206
   Succinic semialdehyde + NH3 + HCN <=> H2O + 4-Amino-4-cyanobutanoic acid  (cytosol)

13. gamma-Amino-gamma-cyanobutanoate aminohydrolase
   2 H2O + 4-Amino-4-cyanobutanoic acid <=> NH3 + 2-Aminoglutaric acid  (cytosol)

14. Mandelonitrile benzaldehyde-lyase
   Mandelonitrile <=> Benzaldehyde + HCN  (cytosol)

15. 4-Hydroxymandelonitrile hydroxybenzaldehyde-lyase
   (S)-4-Hydroxymandelonitrile <=> HCN + p-Hydroxybenzaldehyde  (cytosol)

16. (2R)-2-Hydroxy-2-methylbutanenitrile butan-2-one-lyase (cyanide forming)
   (2R)-2-Hydroxy-2-methylbutanenitrile <=> H+ + HCN + MEK  (cytosol)

17. Formamide amidohydrolase
   H2O + Formamide <=> for + NH3  (cytosol)

18. L-Tyrosine,NADPH:oxygen oxidoreductase (N-hydroxylating)
   H+ + Nicotinamide adenine dinucleotide phosphate - reduced + O2 + L-Tyrosine <=> H2O + Nicotinamide adenine dinucleotide phosphate + N-Hydroxy-L-tyrosine  (cytosol)

19. L-tyrosine,NADPH:oxygen oxidoreductase (N-hydroxylating)
   H+ + Nicotinamide adenine dinucleotide phosphate - reduced + O2 + N-Hydroxy-L-tyrosine <=> H2O + Nicotinamide adenine dinucleotide phosphate + N,N-Dihydroxy-L-tyrosine  (cytosol)

20. L-tyrosine,NADPH:oxygen oxidoreductase (N-hydroxylating)
   N,N-Dihydroxy-L-tyrosine <=> CO2 + H2O + (Z)-4-Hydroxyphenylacetaldehyde-oxime  (cytosol)

21. 4-hydroxyphenylacetaldehyde oxime, NADPH2:oxygen oxidoreductase
   H+ + Nicotinamide adenine dinucleotide phosphate - reduced + O2 + (Z)-4-Hydroxyphenylacetaldehyde-oxime <=> 2 H2O + Nicotinamide adenine dinucleotide phosphate + (S)-4-Hydroxymandelonitrile  (cytosol)

22. UDPglucose:(S)-4-hydroxymandelonitrile beta-D-glucosyltransferase
   udpg + (S)-4-Hydroxymandelonitrile <=> UDP C9H11N2O12P2 + Dhurrin  (cytosol)

23. UDPglucose:2-hydroxy-2-methylpropanenitrile
   udpg + Acetone cyanhydrin <=> UDP C9H11N2O12P2 + Linamarin  (cytosol)

24. (R)-Prunasin beta-D-glucohydrolase
   H2O + (R)-Prunasin <=> D-Glucose + Mandelonitrile  (cytosol)

25. amygdalin beta-glucosidase
   D-Glucose + (R)-Prunasin <=> H2O + (R)-Amygdalin  (cytosol)

26. alpha-Aminopropiononitrile aminohydrolase
   2 H2O + alpha-Aminopropiononitrile <=> NH3 + Alanine  (cytosol)

27. (Z)-phenylacetaldehyde-oxime hydro-lyase
   (Z)-Phenylacetaldehyde oxime <=> H2O + Benzyl cyanide  (cytosol)

28. rxn00115
   CO2 + NH3 <=> HCN  (extracellular space)

29. glycine:acceptor oxidoreductase (hydrogen-cyanide-forming)
   gly + 2 A <=> CO2 + H+ + 2 AH2 + HCN  (extracellular space)

30. glycine:acceptor oxidoreductase (hydrogen-cyanide-forming)
   gly + 2 A <=> CO2 + cyan + 2 AH2  (extracellular space)

31. L-cysteine hydrogen-sulfide-lyase (adding HCN)
   cyan + L-Cysteine <=> h2s + L-3-Cyanoalanine  (extracellular space)

32. 3-Cyano-L-alanine aminohydrolase
   2 H2O + L-3-Cyanoalanine <=> asp-L + NH3  (extracellular space)

33. L-Asparagine hydro-lyase
   L-Asparagine <=> H2O + L-3-Cyanoalanine  (extracellular space)

34. Cysteine hydrogen-sulfide-lyase (adding HCN)
   HCN + Cysteine <=> h2s + L-3-Cyanoalanine  (extracellular space)

35. (5-Glutamyl)-peptide:amino-acid 5-glutamyltransferase
   glu-L + L-3-Cyanoalanine <=> H2O + Gamma-Glutamyl-beta-cyanoalanine  (extracellular space)

36. rxn04465
   L-3-Cyanoalanine <=> CO2 + 3-Aminopropiononitrile  (extracellular space)

37. gamma-Glutamyl-beta-aminopropiononitrile amidohydrolase
   glu-L + 3-Aminopropiononitrile <=> H2O + HC01700  (extracellular space)

38. Acetone-cyanohydrin acetone-lyase
   Acetone cyanhydrin <=> HCN + Acetone  (extracellular space)

39. rxn01206
   NH3 + HCN + Succinic semialdehyde <=> H2O + 4-Amino-4-cyanobutanoic acid  (extracellular space)

40. gamma-Amino-gamma-cyanobutanoate aminohydrolase
   2 H2O + 4-Amino-4-cyanobutanoic acid <=> NH3 + 2-Aminoglutaric acid  (extracellular space)

41. Mandelonitrile benzaldehyde-lyase
   Mandelonitrile <=> Benzaldehyde + HCN  (extracellular space)

42. 4-Hydroxymandelonitrile hydroxybenzaldehyde-lyase
   (S)-4-Hydroxymandelonitrile <=> HCN + p-Hydroxybenzaldehyde  (extracellular space)

43. (2R)-2-Hydroxy-2-methylbutanenitrile butan-2-one-lyase (cyanide forming)
   (2R)-2-Hydroxy-2-methylbutanenitrile <=> H+ + HCN + MEK  (extracellular space)

44. Formamide amidohydrolase
   H2O + Formamide <=> for + NH3  (extracellular space)

45. L-Tyrosine,NADPH:oxygen oxidoreductase (N-hydroxylating)
   H+ + O2 + L-Tyrosine + Nicotinamide adenine dinucleotide phosphate - reduced <=> H2O + Nicotinamide adenine dinucleotide phosphate + N-Hydroxy-L-tyrosine  (extracellular space)

46. L-tyrosine,NADPH:oxygen oxidoreductase (N-hydroxylating)
   H+ + O2 + Nicotinamide adenine dinucleotide phosphate - reduced + N-Hydroxy-L-tyrosine <=> H2O + Nicotinamide adenine dinucleotide phosphate + N,N-Dihydroxy-L-tyrosine  (extracellular space)

47. L-tyrosine,NADPH:oxygen oxidoreductase (N-hydroxylating)
   N,N-Dihydroxy-L-tyrosine <=> CO2 + H2O + (Z)-4-Hydroxyphenylacetaldehyde-oxime  (extracellular space)

48. 4-hydroxyphenylacetaldehyde oxime, NADPH2:oxygen oxidoreductase
   H+ + O2 + Nicotinamide adenine dinucleotide phosphate - reduced + (Z)-4-Hydroxyphenylacetaldehyde-oxime <=> 2 H2O + Nicotinamide adenine dinucleotide phosphate + (S)-4-Hydroxymandelonitrile  (extracellular space)

49. UDPglucose:(S)-4-hydroxymandelonitrile beta-D-glucosyltransferase
   udpg + (S)-4-Hydroxymandelonitrile <=> UDP C9H11N2O12P2 + Dhurrin  (extracellular space)

50. UDPglucose:2-hydroxy-2-methylpropanenitrile
   udpg + Acetone cyanhydrin <=> UDP C9H11N2O12P2 + Linamarin  (extracellular space)

51. (R)-Prunasin beta-D-glucohydrolase
   H2O + (R)-Prunasin <=> D-Glucose + Mandelonitrile  (extracellular space)

52. amygdalin beta-glucosidase
   D-Glucose + (R)-Prunasin <=> H2O + (R)-Amygdalin  (extracellular space)

53. alpha-Aminopropiononitrile aminohydrolase
   2 H2O + alpha-Aminopropiononitrile <=> NH3 + Alanine  (extracellular space)

54. (Z)-phenylacetaldehyde-oxime hydro-lyase
   (Z)-Phenylacetaldehyde oxime <=> H2O + Benzyl cyanide  (extracellular space)

55. rxn00115
   CO2 + NH3 <=> HCN  (periplasm)

56. glycine:acceptor oxidoreductase (hydrogen-cyanide-forming)
   gly + 2 A <=> CO2 + H+ + 2 AH2 + HCN  (periplasm)

57. glycine:acceptor oxidoreductase (hydrogen-cyanide-forming)
   gly + 2 A <=> CO2 + cyan + 2 AH2  (periplasm)

58. L-cysteine hydrogen-sulfide-lyase (adding HCN)
   cyan + L-Cysteine <=> h2s + L-3-Cyanoalanine  (periplasm)

59. 3-Cyano-L-alanine aminohydrolase
   2 H2O + L-3-Cyanoalanine <=> asp-L + NH3  (periplasm)

60. L-Asparagine hydro-lyase
   L-Asparagine <=> H2O + L-3-Cyanoalanine  (periplasm)

61. Cysteine hydrogen-sulfide-lyase (adding HCN)
   HCN + Cysteine <=> h2s + L-3-Cyanoalanine  (periplasm)

62. (5-Glutamyl)-peptide:amino-acid 5-glutamyltransferase
   glu-L + L-3-Cyanoalanine <=> H2O + Gamma-Glutamyl-beta-cyanoalanine  (periplasm)

63. rxn04465
   L-3-Cyanoalanine <=> CO2 + 3-Aminopropiononitrile  (periplasm)

64. gamma-Glutamyl-beta-aminopropiononitrile amidohydrolase
   glu-L + 3-Aminopropiononitrile <=> H2O + HC01700  (periplasm)

65. Acetone-cyanohydrin acetone-lyase
   Acetone cyanhydrin <=> HCN + Acetone  (periplasm)

66. rxn01206
   NH3 + HCN + Succinic semialdehyde <=> H2O + 4-Amino-4-cyanobutanoic acid  (periplasm)

67. gamma-Amino-gamma-cyanobutanoate aminohydrolase
   2 H2O + 4-Amino-4-cyanobutanoic acid <=> NH3 + 2-Aminoglutaric acid  (periplasm)

68. Mandelonitrile benzaldehyde-lyase
   Mandelonitrile <=> Benzaldehyde + HCN  (periplasm)

69. 4-Hydroxymandelonitrile hydroxybenzaldehyde-lyase
   (S)-4-Hydroxymandelonitrile <=> HCN + p-Hydroxybenzaldehyde  (periplasm)

70. (2R)-2-Hydroxy-2-methylbutanenitrile butan-2-one-lyase (cyanide forming)
   (2R)-2-Hydroxy-2-methylbutanenitrile <=> H+ + HCN + MEK  (periplasm)

71. Formamide amidohydrolase
   H2O + Formamide <=> for + NH3  (periplasm)

72. L-Tyrosine,NADPH:oxygen oxidoreductase (N-hydroxylating)
   H+ + O2 + L-Tyrosine + Nicotinamide adenine dinucleotide phosphate - reduced <=> H2O + Nicotinamide adenine dinucleotide phosphate + N-Hydroxy-L-tyrosine  (periplasm)

73. L-tyrosine,NADPH:oxygen oxidoreductase (N-hydroxylating)
   H+ + O2 + Nicotinamide adenine dinucleotide phosphate - reduced + N-Hydroxy-L-tyrosine <=> H2O + Nicotinamide adenine dinucleotide phosphate + N,N-Dihydroxy-L-tyrosine  (periplasm)

74. L-tyrosine,NADPH:oxygen oxidoreductase (N-hydroxylating)
   N,N-Dihydroxy-L-tyrosine <=> CO2 + H2O + (Z)-4-Hydroxyphenylacetaldehyde-oxime  (periplasm)

75. 4-hydroxyphenylacetaldehyde oxime, NADPH2:oxygen oxidoreductase
   H+ + O2 + Nicotinamide adenine dinucleotide phosphate - reduced + (Z)-4-Hydroxyphenylacetaldehyde-oxime <=> 2 H2O + Nicotinamide adenine dinucleotide phosphate + (S)-4-Hydroxymandelonitrile  (periplasm)

76. UDPglucose:(S)-4-hydroxymandelonitrile beta-D-glucosyltransferase
   udpg + (S)-4-Hydroxymandelonitrile <=> UDP C9H11N2O12P2 + Dhurrin  (periplasm)

77. UDPglucose:2-hydroxy-2-methylpropanenitrile
   udpg + Acetone cyanhydrin <=> UDP C9H11N2O12P2 + Linamarin  (periplasm)

78. (R)-Prunasin beta-D-glucohydrolase
   H2O + (R)-Prunasin <=> D-Glucose + Mandelonitrile  (periplasm)

79. amygdalin beta-glucosidase
   D-Glucose + (R)-Prunasin <=> H2O + (R)-Amygdalin  (periplasm)

80. alpha-Aminopropiononitrile aminohydrolase
   2 H2O + alpha-Aminopropiononitrile <=> NH3 + Alanine  (periplasm)

81. (Z)-phenylacetaldehyde-oxime hydro-lyase
   (Z)-Phenylacetaldehyde oxime <=> H2O + Benzyl cyanide  (periplasm)